One subsystem of Path2Models BMID000000142446, a genome-scale metabolic model of Corynebacterium pseudotuberculosis Cp162: 7 reactions and 6 genes.
The model assigns no subsystems; reactions are grouped by the KEGG pathway of their KEGG reaction, so a group may be only a fragment of its pathway. Arrows are two-way because the pipeline did not curate directions.

1. ATP:(R)-glycerate 3-phosphotransferase, EC 2.7.1.31
   H(+) + 3-phospho-D-glycerate + ADP ⇌ D-glycerate + ATP  (intracellular)
   Genes: Cp162_1340

2. acyl-CoA:1-acyl-sn-glycerol-3-phosphate 2-O-acyltransferase, EC 2.3.1.51
   a 1,2-diacylglycerol-3-phosphate + CoA ⇌ 1-acyl-sn-glycerol 3-phosphate + acyl-CoA  (intracellular)
   Genes: Cp162_1415

3. ATP:glycerone phosphotransferase, EC 2.7.1.29
   H(+) + ADP + glycerone phosphate ⇌ ATP + glycerone  (intracellular)
   Genes: Cp162_1057 or Cp162_1058

4. glycerol:NAD+ 2-oxidoreductase, EC 1.1.1.1, 1.1.1.14, 1.1.1.287, 1.1.1.6, 1.1.99.22
   H(+) + NADH(2-) + glycerone ⇌ NAD(+) + alditol  (intracellular)
   Genes: Cp162_1679

5. ATP:glycerol 3-phosphotransferase, EC 2.7.1.30
   H(+) + sn-glycerol 3-phosphate(2-) + ADP ⇌ ATP + alditol  (intracellular)
   Genes: Cp162_0099

6. glycerol:NADP+ 2-oxidoreductase (glycerone-forming), EC 1.1.1.-, 1.1.1.156
   H(+) + glycerone + NADPH ⇌ NADP(+) + alditol  (intracellular)
   Genes: Cp162_1679

7. sn-glycerol-3-phosphate phosphohydrolase, EC 3.1.3.21
   H2O + sn-glycerol 3-phosphate(2-) ⇌ alditol + phosphate  (intracellular)
   Genes: Cp162_0099

Genes: Cp162_1340, Cp162_1415, Cp162_1057, Cp162_1058, Cp162_0099, Cp162_1679

Subsystem: Glycerolipid metabolism